EMBL GEMs Turicibacter sanguinis 2789STDY5834851: genome-scale metabolic model of Turicibacter sanguinis 2789STDY5834851
Built automatically with CarveMe from the RefSeq genome (Machado et al. 2018, PMID 30192979).

The model has 1079 reactions, 831 metabolites and 442 genes. Metabolites by compartment: cytosol 586, extracellular space 148, periplasm 97.
The model file names no subsystems; reactions are grouped by the subsystem or pathway that their identifiers have in BiGG, VMH, KEGG or MetaCyc, so a group may be only a fragment of its pathway.

Subsystems (reactions, genes):
- Exchange and demand reactions: 149, 0
- Nucleotide Salvage Pathway: 94, 45
- Cell Envelope Biosynthesis: 88, 27
- Glycerophospholipid metabolism: 79, 10
- Transport: 78, 75
- Cofactor and Prosthetic Group Biosynthesis: 67, 56
- Alternate Carbon Metabolism: 64, 54
- Transport, Inner Membrane: 60, 17
- Transport, extracellular: 34, 12
- Transport, Outer Membrane Porin: 30, 0
- Glycolysis / Gluconeogenesis: 19, 21
- Purine and Pyrimidine Biosynthesis: 18, 19
- Lipopolysaccharide Biosynthesis / Recycling: 16, 2
- Inorganic Ion Transport and Metabolism: 14, 12
- Tyrosine, Tryptophan, and Phenylalanine Metabolism: 13, 10
- Threonine and Lysine Metabolism: 11, 13
- Arginine and proline metabolism: 10, 10
- Methionine Metabolism: 10, 6
- Pyruvate metabolism: 8, 5
- Valine, leucine, and isoleucine metabolism: 8, 3
- Amino acids and related molecules: 8, 4
- Cysteine Metabolism: 8, 9
- Reactions with no subsystem: 8, 6
- Pentose phosphate pathway: 8, 6
- Nucleotides and nucleic acids: 7, 3
- Glycine and Serine Metabolism: 7, 7
- Folate Metabolism: 7, 6
- Carbohydrates and related molecules: 7, 5
- 4 hydroxyphenylacetate catabolism: 6, 2
- Transport, Outer Membrane: 6, 0
- Aromatic Compound degradation: 6, 1
- Membrane Lipid Metabolism: 6, 8
- Citric Acid Cycle: 6, 4
- Alanine and Aspartate Metabolism: 6, 8
- Energy Metabolism: 6, 3
- Oxidative Phosphorylation: 5, 4
- Pyrimidine metabolism: 5, 4
- NAD Metabolism: 5, 3
- Methylglyoxal Metabolism: 4, 5
- Galactose metabolism: 4, 2
- Anaplerotic Reactions: 4, 5
- Lysine biosynthesis: 3, 2
- Nucleotide Metabolism: 3, 3
- Starch and sucrose metabolism: 3, 4
- Butanoate metabolism: 3, 1
- Folate biosynthesis: 3, 2
- Membrane bioenergetics: 3, 1
- Tyrosine metabolism: 2, 1
- Nucleotides: 2, 1
- Alanine, aspartate and glutamate metabolism: 2, 2
- Glycine, serine and threonine metabolism: 2, 0
- Purine metabolism: 2, 1
- Polyprenyl Metabolism: 2, 1
- Fatty Acid Metabolism: 2, 0
- Glutamate metabolism: 2, 2
- Glucan Metabolism: 2, 1
- Central Metabolism: 2, 1
- Nitrogen metabolism: 2, 1
- Biomass and maintenance functions: 2, 3
- Amino Acid Metabolism: 2, 3
- Pentose and glucuronate interconversions: 2, 0
- Benzoate degradation: 1, 0
- Riboflavin metabolism: 1, 1
- Vitamins & Cofactor Biosynthesis: 1, 1
- Purine metabolism (De novo): 1, 2
- Stickland Reaction: 1, 0
- Glycerolipid metabolism: 1, 1
- Cellulose Metabolism: 1, 0
- Other Amino Acid Metabolism: 1, 1
- Phenylacetyl-CoA pathway: 1, 0
- Fructose and mannose metabolism: 1, 1
- Phosphate and sulfur: 1, 0
- Glyoxylate Metabolism: 1, 1
- Nitrite metabolism: 1, 1
- Citrate cycle (TCA cycle): 1, 1
- Anaplerotic Pathway: 1, 0
- Murein Recycling: 1, 1
- Laminarine Metabolism: 1, 1
- Photosynthesis: 1, 1
- Nicotinate and nicotinamide metabolism: 1, 1
- Nitrate Reduction Pathway: 1, 0
- Phenylalanine metabolism: 1, 0
- Respiration: 1, 1
- Vitamins and Cofactor Biosynthesis: 1, 1
- Histidine metabolism: 1, 1
- Starch metabolism: 1, 1
- Raffinose Metabolism: 1, 3
- Alternate Carbon source: 1, 1
- Glyoxylate and dicarboxylate metabolism: 1, 1
- Oxidoreduction of electron transfer metabolites: 1, 0
- Sulfur metabolism: 1, 0
- Lipopolysaccharide biosynthesis: 1, 0
- Cofactor and Prosthetic Group Metabolism: 1, 2
- Glycine, serine, alanine, and threonine metabolism: 1, 1
- Tryptophan metabolism: 1, 1

Biomass reaction Biomass reaction: 0.000215957 10-Formyltetrahydrofolate + 0.497466 L-Alanine + 0.000215957 S-Adenosyl-L-methionine + 0.286451 L-Arginine + 0.233442 L-Asparagine + 0.233442 L-Aspartate + 52.4155 ATP + 0.00504062 Calcium + 0.00504062 Chloride + 0.000557809 Coenzyme A + 9.68419e-05 Co2+ + 0.129292 CTP + 0.000686609 Cu2+ + 0.0886878 L-Cysteine + 0.0253397 DATP + 0.0261638 DCTP + 0.0261638 DGTP + 0.0253397 DTTP + 0.000215957 Flavin adenine dinucleotide oxidized + 0.00650293 Fe2+ + 0.00756142 Fe3+ + 0.254849 L-Glutamine + 0.254849 L-Glutamate + 0.59329 Glycine + 0.208303 GTP + 47.0666 H2O + 0.0917461 L-Histidine + 0.281354 L-Isoleucine + 0.189029 Potassium + 0.436303 L-Leucine + 0.332324 L-Lysine + 0.148832 L-Methionine + 0.00840103 Magnesium + 0.000215957 5,10-Methylenetetrahydrofolate + 0.000669178 Mn2+ + 9.68419e-05 Menaquinol 8 + 0.00177318 Nicotinamide adenine dinucleotide + 0.000432883 Nicotinamide adenine dinucleotide phosphate + 0.179414 L-Phenylalanine + 0.214074 L-Proline + 0.000215957 Pyridoxal 5'-phosphate + 0.000215957 Riboflavin + 0.208977 L-Serine + 0.004201 Sulfate + 0.000215957 5,6,7,8-Tetrahydrofolate + 0.000215957 Thiamine diphosphate + 0.245675 L-Threonine + 0.0550478 L-Tryptophan + 0.133541 L-Tyrosine + 0.0968419 Undecaprenyl-diphospho-N-acetylmuramoyl-(N-acetylglucosamine)-L-ala-D-glu-meso-2,6-diaminopimeloyl-D-ala-D-ala + 0.139553 UTP + 0.409798 L-Valine + 0.000330231 Zinc => 52.2462 ADP + 52.2462 H+ + 52.242 Phosphate + 0.749462 Diphosphate